SRR9220611.asm1 (Gibbons-Lab/2021_microbiome_course_data): Threonine and Lysine Metabolism
Organism: an organism or community that the file does not name
18 reactions and 31 genes.
The model file names no subsystems; reactions are grouped by the subsystem or pathway that their identifiers have in BiGG, VMH, KEGG or MetaCyc, so a group may be only a fragment of its pathway.

1. Aminopropanol dehydrogenase reversible (APPLDHr), EC 1.1.1.75, 2.3.1.37
   Aminoacetone + H+ + NADH <=> 1-Aminopropan-2-ol + NAD+  (cytosol)
   Genes: k141_57_80

2. Aspartate kinase (ASPK), EC 2.7.2.4
   L-Aspartate + ATP <=> 4-Phospho-L-aspartate + ADP  (cytosol)
   Genes: k141_52_140 or k141_57_73 or k141_79_179

3. Aspartate-semialdehyde dehydrogenase (ASAD), EC 1.2.1.11
   L-Aspartate 4-semialdehyde + NADP+ + Phosphate <=> 4-Phospho-L-aspartate + H+ + NADPH  (cytosol)
   Genes: k141_105_117 or k141_22_100

4. L-allo-threonine dehydrogenase (ATHRDHr), EC 1.1.1.381
   L-Allo-threonine + NADP+ <=> L-2-Amino-3-oxobutanoate + H+ + NADPH  (cytosol)
   Genes: k141_40_8

5. Homoserine dehydrogenase (NADPH) (HSDy), EC 1.1.1.3
   L-Homoserine + NADP+ <=> L-Aspartate 4-semialdehyde + H+ + NADPH  (cytosol)
   Genes: k141_57_73 or k141_79_179

6. Dihydrodipicolinate synthase (DHDPS)
   L-Aspartate 4-semialdehyde + Pyruvate => 2,3-Dihydrodipicolinate + 2 H2O + H+  (cytosol)
   Genes: k141_94_27

7. Dihydrodipicolinate reductase (NADPH) (DHDPRy), EC 1.3.1.26
   2,3-Dihydrodipicolinate + H+ + NADPH => NADP+ + 2,3,4,5-Tetrahydrodipicolinate  (cytosol)
   Genes: k141_79_207

8. Tetrahydrodipicolinate succinylase (THDPS), EC 2.3.1.117
   H2O + Succinyl-CoA + 2,3,4,5-Tetrahydrodipicolinate => CoA + N-Succinyl-2-L-amino-6-oxoheptanedioate  (cytosol)
   Genes: k141_79_336 or k141_85_58

9. Succinyldiaminopimelate transaminase (SDPTA), EC 2.6.1.17
   2-Oxoglutarate + N-Succinyl-LL-2,6-diaminoheptanedioate <=> L-Glutamate + N-Succinyl-2-L-amino-6-oxoheptanedioate  (cytosol)
   Genes: k141_105_71 or k141_14_49 or k141_22_174 or k141_29_222 or k141_71_506 or k141_88_40 or k141_97_140

10. Homoserine kinase (HSK), EC 2.7.1.39
   ATP + L-Homoserine => ADP + H+ + O-Phospho-L-homoserine  (cytosol)
   Genes: k141_79_180

11. Threonine synthase (THRS), EC 4.2.3.1
   H2O + O-Phospho-L-homoserine => Phosphate + L-Threonine  (cytosol)
   Genes: k141_79_181

12. Threonine aldolase (THRA), EC 4.1.2.48, 4.1.2.5
   L-Threonine => Acetaldehyde + Glycine  (cytosol)
   Genes: k141_23_13 or k141_94_104

13. Phospho-L-threonine phosphatase (periplasmic) (PTHRpp), EC 3.1.3
   H2O + L-Threonine O-3-phosphate => Phosphate + L-Threonine  (periplasm)
   Genes: k141_108_113 or k141_52_110

14. Succinyl-diaminopimelate desuccinylase (SDPDS), EC 3.5.1.18
   H2O + N-Succinyl-LL-2,6-diaminoheptanedioate => LL-2,6-Diaminoheptanedioate + Succinate  (cytosol)
   Genes: k141_71_283 or k141_94_20

15. Diaminopimelate epimerase (DAPE), EC 5.1.1.7
   LL-2,6-Diaminoheptanedioate <=> Meso-2,6-Diaminoheptanedioate  (cytosol)
   Genes: k141_51_40

16. Diaminopimelate decarboxylase (DAPDC), EC 4.1.1.20
   Meso-2,6-Diaminoheptanedioate + H+ => CO2 + L-Lysine  (cytosol)
   Genes: k141_71_332

17. Lysine decarboxylase (LYSDC), EC 4.1.1.18
   H+ + L-Lysine => 1,5-Diaminopentane + CO2  (cytosol)
   Genes: k141_52_31 or k141_52_46 or k141_79_357

18. L-allo-Threonine Aldolase (THRA2)
   L-Allo-threonine => Acetaldehyde + Glycine  (cytosol)
   Genes: k141_23_13 or k141_94_104